Tetracycline biosynthesis in Mycobacterium abscessus (strain ATCC 19977 / DSM 44196)
Subsystem of Path2Models BMID000000140460, a genome-scale metabolic model of Mycobacterium abscessus (strain ATCC 19977 / DSM 44196). It holds 2 reactions and 3 genes.
The model assigns no subsystems; reactions are grouped by the KEGG pathway of their KEGG reaction, so a group may be only a fragment of its pathway. Arrows are two-way because the pipeline did not curate directions.

1. 4-keto-anhydrotetracycline:FADH2 oxidoreductase (7-halogenating), EC 1.14.14.-
   2 H2O + FAD + 4-Dedimethylamine-4-oxo-anhydro-7-Cl-tetracycline <-> H(+) + FADH2 + dioxygen + Cl(-) + 4-Dedimethylamino-4-oxo-anhydrotetracycline  (intracellular)
   Genes: MAB_RS11645

2. Acetyl-CoA:carbon-dioxide ligase (ADP-forming), EC 6.4.1.2
   H(+) + malonyl-CoA(5-) + ADP + phosphate <-> acetyl-CoA(4-) + ATP + bicarbonate  (intracellular)
   Genes: MAB_RS18470 or MAB_RS22980